# De Novo Triacylglycerol Biosynthesis TG(20:0/17:0/16:0) (SMP0101001, PW102041)

Organism: Mus musculus
Category: Metabolite Pathway / Metabolic
Propagated by homology from SMP0026222

## Description
A triglyceride (TG, triacylglycerol, TAG, or triacylglyceride) is an ester derived from glycerol and three fatty acids. Triglycerides are the main constituents of body fat in humans and other animals, as well as vegetable fat. They are also present in the blood to enable the bidirectional transference of adipose fat and blood glucose from the liver, and are a major component of human skin oils (Wikipedia). De novo biosynthesis of triglycerides is also known as the phosphatidic acid pathway, and it is mainly associated with the liver and adipose tissue. All membrane-localized enzymes are coloured dark green in the image. First, dihydroxyacetone phosphate (or glycerone phosphate) from glycolysis is used by the cytosolic enzyme glycerol-3-phosphate dehydrogenase [NAD(+)] to synthesize sn-glycerol 3-phosphate. Second, the mitochondrial outer membrane enzyme glycerol-3-phosphate acyltransferase esterifies an acyl-group to the sn-1 position of sn-glycerol 3-phosphate to form 1-acyl-sn-glycerol 3-phosphate (lysophosphatidic acid or LPA). The next three steps are localized to the endoplasmic reticulum membrane. The enzyme 1-acyl-sn-glycerol-3-phosphate acyltransferase converts LPA into phosphatidic acid (1,2-diacyl-sn-glycerol 3-phosphate) by esterifying an acyl-group to the sn-2 position of the glycerol backbone. Next, magnesium-dependent phosphatidate phosphatase catalyzes the conversion of phosphatidic acid into diacylglycerol. Last, the enzyme diacylglycerol O-acyltransferase synthesizes triacylglycerol from diacylglycerol and a fatty acyl-CoA.

## Proteins
Diacylglycerol O-acyltransferase 1 (Dgat1, Q9Z2A7); Glycerol-3-phosphate acyltransferase 1, mitochondrial (Gpam, Q61586); Phosphatidate phosphatase LPIN1 (Lpin1, Q91ZP3); 1-acyl-sn-glycerol-3-phosphate acyltransferase beta (Agpat2, Q8K3K7); Glycerol-3-phosphate dehydrogenase [NAD(+)], cytoplasmic (Gpd1, P13707)

## Metabolites
Coenzyme A; DG(20:0/17:0/0:0); Dihydroxyacetone phosphate; Eicosanoyl-CoA; Glycerol 3-phosphate; Heptadecanoyl-CoA; Hydrogen Ion; LPA(20:0/0:0); NAD; NADH; PA(20:0/17:0); Palmityl-CoA; Phosphate; TG(20:0/17:0/16:0); Water

## Reactions and transport
1. NADH + Dihydroxyacetone phosphate + Hydrogen Ion => NAD + Glycerol 3-phosphate; enzyme: Glycerol-3-phosphate dehydrogenase [NAD(+)], cytoplasmic (Gpd1)
2. Eicosanoyl-CoA + Glycerol 3-phosphate => Coenzyme A + LPA(20:0/0:0); enzyme: Glycerol-3-phosphate acyltransferase 1, mitochondrial (Gpam)
3. Transport: LPA(20:0/0:0) [Mitochondrial Outer Membrane] => LPA(20:0/0:0) [Endoplasmic Reticulum Membrane]
4. LPA(20:0/0:0) + Heptadecanoyl-CoA => Coenzyme A + PA(20:0/17:0); enzyme: 1-acyl-sn-glycerol-3-phosphate acyltransferase beta (Agpat2)
5. PA(20:0/17:0) + Water => DG(20:0/17:0/0:0) + Phosphate; enzyme: Phosphatidate phosphatase LPIN1 (Lpin1)
6. DG(20:0/17:0/0:0) + Palmityl-CoA => Coenzyme A + TG(20:0/17:0/16:0); enzyme: Diacylglycerol O-acyltransferase 1 (Dgat1)

## Linked pathways
Glycolysis via Dihydroxyacetone phosphate

## References
PMID 8944226, PMID 3027100, PMID 3755721, PMID 3015943, PMID 11792863, PMID 11138012, PMID 16141072